Reactions with no subsystem in Saccharomyces cerevisiae S288C (part 67 of 132)
Subsystem of modelSCE_Amylase (edkerk/pcSecYeastSpecies), a genome-scale metabolic model of Saccharomyces cerevisiae S288C. It holds 21266 reactions and 874 genes.

12655. MLCL (1-16:0, 2-16:1, 4-16:1):PC (1-16:1, 2-16:1) acyltransferase, mitochondrial membrane (r_2717_fwd)
   monolysocardiolipin (1-16:0, 2-16:1, 4-16:1) + phosphatidylcholine (1-16:1, 2-16:1) -> cardiolipin (1-16:0, 2-16:1, 3-16:1, 4-16:1) + 1-acylglycerophosphocholine (16:1)  (mitochondrial membrane)
   Genes: TAZ1

12656. MLCL (1-16:0, 2-16:1, 4-16:1):PC (1-16:1, 2-16:1) acyltransferase, mitochondrial membrane (r_2717_rvs)
   cardiolipin (1-16:0, 2-16:1, 3-16:1, 4-16:1) + 1-acylglycerophosphocholine (16:1) -> monolysocardiolipin (1-16:0, 2-16:1, 4-16:1) + phosphatidylcholine (1-16:1, 2-16:1)  (mitochondrial membrane)
   Genes: TAZ1

12657. MLCL (1-16:0, 2-16:1, 4-16:1):PC (1-18:0, 2-16:1) acyltransferase, mitochondrial membrane (r_2718_fwd)
   monolysocardiolipin (1-16:0, 2-16:1, 4-16:1) + phosphatidylcholine (1-18:0, 2-16:1) -> cardiolipin (1-16:0, 2-16:1, 3-16:1, 4-16:1) + 1-acylglycerophosphocholine (18:0)  (mitochondrial membrane)
   Genes: TAZ1

12658. MLCL (1-16:0, 2-16:1, 4-16:1):PC (1-18:0, 2-16:1) acyltransferase, mitochondrial membrane (r_2718_rvs)
   cardiolipin (1-16:0, 2-16:1, 3-16:1, 4-16:1) + 1-acylglycerophosphocholine (18:0) -> monolysocardiolipin (1-16:0, 2-16:1, 4-16:1) + phosphatidylcholine (1-18:0, 2-16:1)  (mitochondrial membrane)
   Genes: TAZ1

12659. MLCL (1-16:0, 2-16:1, 4-16:1):PC (1-18:1, 2-16:1) acyltransferase, mitochondrial membrane (r_2719_fwd)
   monolysocardiolipin (1-16:0, 2-16:1, 4-16:1) + phosphatidylcholine (1-18:1, 2-16:1) -> cardiolipin (1-16:0, 2-16:1, 3-16:1, 4-16:1) + 1-acylglycerophosphocholine (18:1)  (mitochondrial membrane)
   Genes: TAZ1

12660. MLCL (1-16:0, 2-16:1, 4-16:1):PC (1-18:1, 2-16:1) acyltransferase, mitochondrial membrane (r_2719_rvs)
   cardiolipin (1-16:0, 2-16:1, 3-16:1, 4-16:1) + 1-acylglycerophosphocholine (18:1) -> monolysocardiolipin (1-16:0, 2-16:1, 4-16:1) + phosphatidylcholine (1-18:1, 2-16:1)  (mitochondrial membrane)
   Genes: TAZ1

12661. MLCL (1-16:0, 2-16:1, 4-16:1):PC (1-16:0, 2-18:1) acyltransferase, mitochondrial membrane (r_2720_fwd)
   monolysocardiolipin (1-16:0, 2-16:1, 4-16:1) + phosphatidylcholine (1-16:0, 2-18:1) -> cardiolipin (1-16:0, 2-16:1, 3-18:1, 4-16:1) + 1-acylglycerophosphocholine (16:0)  (mitochondrial membrane)
   Genes: TAZ1

12662. MLCL (1-16:0, 2-16:1, 4-16:1):PC (1-16:1, 2-18:1) acyltransferase, mitochondrial membrane (r_2721_rvs)
   cardiolipin (1-16:0, 2-16:1, 3-18:1, 4-16:1) + 1-acylglycerophosphocholine (16:1) -> monolysocardiolipin (1-16:0, 2-16:1, 4-16:1) + phosphatidylcholine (1-16:1, 2-18:1)  (mitochondrial membrane)
   Genes: TAZ1

12663. MLCL (1-16:0, 2-16:1, 4-16:1):PC (1-16:1, 2-18:1) acyltransferase, mitochondrial membrane (r_2721_fwd)
   monolysocardiolipin (1-16:0, 2-16:1, 4-16:1) + phosphatidylcholine (1-16:1, 2-18:1) -> cardiolipin (1-16:0, 2-16:1, 3-18:1, 4-16:1) + 1-acylglycerophosphocholine (16:1)  (mitochondrial membrane)
   Genes: TAZ1

12664. MLCL (1-16:0, 2-16:1, 4-16:1):PC (1-18:0, 2-18:1) acyltransferase, mitochondrial membrane (r_2722_rvs)
   cardiolipin (1-16:0, 2-16:1, 3-18:1, 4-16:1) + 1-acylglycerophosphocholine (18:0) -> monolysocardiolipin (1-16:0, 2-16:1, 4-16:1) + phosphatidylcholine (1-18:0, 2-18:1)  (mitochondrial membrane)
   Genes: TAZ1

12665. MLCL (1-16:0, 2-16:1, 4-16:1):PC (1-18:1, 2-18:1) acyltransferase, mitochondrial membrane (r_2723_fwd)
   monolysocardiolipin (1-16:0, 2-16:1, 4-16:1) + phosphatidylcholine (1-18:1, 2-18:1) -> cardiolipin (1-16:0, 2-16:1, 3-18:1, 4-16:1) + 1-acylglycerophosphocholine (18:1)  (mitochondrial membrane)
   Genes: TAZ1

12666. MLCL (1-16:0, 2-16:1, 4-16:1):PC (1-18:1, 2-18:1) acyltransferase, mitochondrial membrane (r_2723_rvs)
   cardiolipin (1-16:0, 2-16:1, 3-18:1, 4-16:1) + 1-acylglycerophosphocholine (18:1) -> monolysocardiolipin (1-16:0, 2-16:1, 4-16:1) + phosphatidylcholine (1-18:1, 2-18:1)  (mitochondrial membrane)
   Genes: TAZ1

12667. MLCL (2-18:1, 3-16:0, 4-18:1):PC (1-18:1, 2-18:1) acyltransferase, mitochondrial membrane (r_2707_fwd)
   monolysocardiolipin (2-18:1, 3-16:0, 4-18:1) + phosphatidylcholine (1-18:1, 2-18:1) -> 1-acylglycerophosphocholine (18:1) + cardiolipin (1-18:1, 2-18:1, 3-16:0, 4-18:1)  (mitochondrial membrane)
   Genes: TAZ1

12668. MLCL (2-18:1, 3-18:1, 4-16:1):PC (1-18:1, 2-18:1) acyltransferase, mitochondrial membrane (r_2699_rvs)
   1-acylglycerophosphocholine (18:1) + cardiolipin (1-18:1, 2-18:1, 3-18:1, 4-16:1) -> monolysocardiolipin (2-18:1, 3-18:1, 4-16:1) + phosphatidylcholine (1-18:1, 2-18:1)  (mitochondrial membrane)
   Genes: TAZ1

12669. MLCL (2-18:1, 3-16:1, 4-18:1):PC (1-18:1, 2-18:1) acyltransferase, mitochondrial membrane (r_2715_fwd)
   monolysocardiolipin (2-18:1, 3-16:1, 4-18:1) + phosphatidylcholine (1-18:1, 2-18:1) -> 1-acylglycerophosphocholine (18:1) + cardiolipin (1-18:1, 2-18:1, 3-16:1, 4-18:1)  (mitochondrial membrane)
   Genes: TAZ1

12670. MLCL (2-18:1, 3-16:0, 4-18:1):PC (1-18:1, 2-18:1) acyltransferase, mitochondrial membrane (r_2707_rvs)
   1-acylglycerophosphocholine (18:1) + cardiolipin (1-18:1, 2-18:1, 3-16:0, 4-18:1) -> monolysocardiolipin (2-18:1, 3-16:0, 4-18:1) + phosphatidylcholine (1-18:1, 2-18:1)  (mitochondrial membrane)
   Genes: TAZ1

12671. MLCL (1-16:0, 2-16:1, 4-18:1):PC (1-18:1, 2-18:1) acyltransferase, mitochondrial membrane (r_2731_fwd)
   monolysocardiolipin (1-16:0, 2-16:1, 4-18:1) + phosphatidylcholine (1-18:1, 2-18:1) -> 1-acylglycerophosphocholine (18:1) + cardiolipin (1-16:0, 2-16:1, 3-18:1, 4-18:1)  (mitochondrial membrane)
   Genes: TAZ1

12672. MLCL (2-18:1, 3-16:1, 4-18:1):PC (1-18:1, 2-18:1) acyltransferase, mitochondrial membrane (r_2715_rvs)
   1-acylglycerophosphocholine (18:1) + cardiolipin (1-18:1, 2-18:1, 3-16:1, 4-18:1) -> monolysocardiolipin (2-18:1, 3-16:1, 4-18:1) + phosphatidylcholine (1-18:1, 2-18:1)  (mitochondrial membrane)
   Genes: TAZ1

12673. MLCL (2-18:1, 3-16:1, 4-18:1):PC (1-16:0, 2-18:1) acyltransferase, mitochondrial membrane (r_2712_fwd)
   monolysocardiolipin (2-18:1, 3-16:1, 4-18:1) + phosphatidylcholine (1-16:0, 2-18:1) -> 1-acylglycerophosphocholine (16:0) + cardiolipin (1-18:1, 2-18:1, 3-16:1, 4-18:1)  (mitochondrial membrane)
   Genes: TAZ1

12674. MLCL (2-18:1, 3-16:1, 4-18:1):PC (1-16:0, 2-18:1) acyltransferase, mitochondrial membrane (r_2712_rvs)
   1-acylglycerophosphocholine (16:0) + cardiolipin (1-18:1, 2-18:1, 3-16:1, 4-18:1) -> monolysocardiolipin (2-18:1, 3-16:1, 4-18:1) + phosphatidylcholine (1-16:0, 2-18:1)  (mitochondrial membrane)
   Genes: TAZ1

12675. MLCL (2-18:1, 3-16:1, 4-18:1):PC (1-16:1, 2-18:1) acyltransferase, mitochondrial membrane (r_2713_fwd)
   monolysocardiolipin (2-18:1, 3-16:1, 4-18:1) + phosphatidylcholine (1-16:1, 2-18:1) -> 1-acylglycerophosphocholine (16:1) + cardiolipin (1-18:1, 2-18:1, 3-16:1, 4-18:1)  (mitochondrial membrane)
   Genes: TAZ1

12676. MLCL (2-18:1, 3-16:1, 4-18:1):PC (1-16:1, 2-18:1) acyltransferase, mitochondrial membrane (r_2713_rvs)
   1-acylglycerophosphocholine (16:1) + cardiolipin (1-18:1, 2-18:1, 3-16:1, 4-18:1) -> monolysocardiolipin (2-18:1, 3-16:1, 4-18:1) + phosphatidylcholine (1-16:1, 2-18:1)  (mitochondrial membrane)
   Genes: TAZ1

12677. MLCL (1-16:0, 2-16:1, 4-18:1):PC (1-16:1, 2-18:1) acyltransferase, mitochondrial membrane (r_2729_fwd)
   monolysocardiolipin (1-16:0, 2-16:1, 4-18:1) + phosphatidylcholine (1-16:1, 2-18:1) -> 1-acylglycerophosphocholine (16:1) + cardiolipin (1-16:0, 2-16:1, 3-18:1, 4-18:1)  (mitochondrial membrane)
   Genes: TAZ1

12678. MLCL (1-16:0, 2-16:1, 4-18:1):PC (1-16:1, 2-16:1) acyltransferase, mitochondrial membrane (r_2725_rvs)
   cardiolipin (1-16:0, 2-16:1, 3-16:1, 4-18:1) + 1-acylglycerophosphocholine (16:1) -> monolysocardiolipin (1-16:0, 2-16:1, 4-18:1) + phosphatidylcholine (1-16:1, 2-16:1)  (mitochondrial membrane)
   Genes: TAZ1

12679. MLCL (1-16:0, 2-16:1, 4-18:1):PC (1-16:0, 2-16:1) acyltransferase, mitochondrial membrane (r_2724_fwd)
   monolysocardiolipin (1-16:0, 2-16:1, 4-18:1) + phosphatidylcholine (1-16:0, 2-16:1) -> cardiolipin (1-16:0, 2-16:1, 3-16:1, 4-18:1) + 1-acylglycerophosphocholine (16:0)  (mitochondrial membrane)
   Genes: TAZ1

12680. MLCL (1-16:0, 2-16:1, 4-18:1):PC (1-16:0, 2-16:1) acyltransferase, mitochondrial membrane (r_2724_rvs)
   cardiolipin (1-16:0, 2-16:1, 3-16:1, 4-18:1) + 1-acylglycerophosphocholine (16:0) -> monolysocardiolipin (1-16:0, 2-16:1, 4-18:1) + phosphatidylcholine (1-16:0, 2-16:1)  (mitochondrial membrane)
   Genes: TAZ1

12681. MLCL (1-16:0, 2-16:1, 4-18:1):PC (1-16:1, 2-16:1) acyltransferase, mitochondrial membrane (r_2725_fwd)
   monolysocardiolipin (1-16:0, 2-16:1, 4-18:1) + phosphatidylcholine (1-16:1, 2-16:1) -> cardiolipin (1-16:0, 2-16:1, 3-16:1, 4-18:1) + 1-acylglycerophosphocholine (16:1)  (mitochondrial membrane)
   Genes: TAZ1

12682. MLCL (1-16:0, 2-16:1, 4-18:1):PC (1-18:0, 2-16:1) acyltransferase, mitochondrial membrane (r_2726_rvs)
   cardiolipin (1-16:0, 2-16:1, 3-16:1, 4-18:1) + 1-acylglycerophosphocholine (18:0) -> monolysocardiolipin (1-16:0, 2-16:1, 4-18:1) + phosphatidylcholine (1-18:0, 2-16:1)  (mitochondrial membrane)
   Genes: TAZ1

12683. MLCL (1-16:0, 2-16:1, 4-18:1):PC (1-18:0, 2-16:1) acyltransferase, mitochondrial membrane (r_2726_fwd)
   monolysocardiolipin (1-16:0, 2-16:1, 4-18:1) + phosphatidylcholine (1-18:0, 2-16:1) -> cardiolipin (1-16:0, 2-16:1, 3-16:1, 4-18:1) + 1-acylglycerophosphocholine (18:0)  (mitochondrial membrane)
   Genes: TAZ1

12684. MLCL (1-16:0, 2-16:1, 4-18:1):PC (1-18:1, 2-16:1) acyltransferase, mitochondrial membrane (r_2727_rvs)
   cardiolipin (1-16:0, 2-16:1, 3-16:1, 4-18:1) + 1-acylglycerophosphocholine (18:1) -> monolysocardiolipin (1-16:0, 2-16:1, 4-18:1) + phosphatidylcholine (1-18:1, 2-16:1)  (mitochondrial membrane)
   Genes: TAZ1

12685. MLCL (1-16:0, 2-16:1, 4-18:1):PC (1-18:1, 2-16:1) acyltransferase, mitochondrial membrane (r_2727_fwd)
   monolysocardiolipin (1-16:0, 2-16:1, 4-18:1) + phosphatidylcholine (1-18:1, 2-16:1) -> cardiolipin (1-16:0, 2-16:1, 3-16:1, 4-18:1) + 1-acylglycerophosphocholine (18:1)  (mitochondrial membrane)
   Genes: TAZ1

12686. MLCL (1-16:0, 2-16:1, 4-18:1):PC (1-18:1, 2-18:1) acyltransferase, mitochondrial membrane (r_2731_rvs)
   1-acylglycerophosphocholine (18:1) + cardiolipin (1-16:0, 2-16:1, 3-18:1, 4-18:1) -> monolysocardiolipin (1-16:0, 2-16:1, 4-18:1) + phosphatidylcholine (1-18:1, 2-18:1)  (mitochondrial membrane)
   Genes: TAZ1

12687. MLCL (1-16:0, 2-16:1, 4-18:1):PC (1-16:0, 2-18:1) acyltransferase, mitochondrial membrane (r_2728_fwd)
   monolysocardiolipin (1-16:0, 2-16:1, 4-18:1) + phosphatidylcholine (1-16:0, 2-18:1) -> 1-acylglycerophosphocholine (16:0) + cardiolipin (1-16:0, 2-16:1, 3-18:1, 4-18:1)  (mitochondrial membrane)
   Genes: TAZ1

12688. MLCL (1-16:0, 2-16:1, 4-18:1):PC (1-16:0, 2-18:1) acyltransferase, mitochondrial membrane (r_2728_rvs)
   1-acylglycerophosphocholine (16:0) + cardiolipin (1-16:0, 2-16:1, 3-18:1, 4-18:1) -> monolysocardiolipin (1-16:0, 2-16:1, 4-18:1) + phosphatidylcholine (1-16:0, 2-18:1)  (mitochondrial membrane)
   Genes: TAZ1

12689. MLCL (1-16:0, 2-16:1, 4-18:1):PC (1-18:0, 2-18:1) acyltransferase, mitochondrial membrane (r_2730_fwd)
   monolysocardiolipin (1-16:0, 2-16:1, 4-18:1) + phosphatidylcholine (1-18:0, 2-18:1) -> 1-acylglycerophosphocholine (18:0) + cardiolipin (1-16:0, 2-16:1, 3-18:1, 4-18:1)  (mitochondrial membrane)
   Genes: TAZ1

12690. MLCL (2-18:1, 3-16:0, 4-18:1):PC (1-18:0, 2-18:1) acyltransferase, mitochondrial membrane (r_2706_rvs)
   1-acylglycerophosphocholine (18:0) + cardiolipin (1-18:1, 2-18:1, 3-16:0, 4-18:1) -> monolysocardiolipin (2-18:1, 3-16:0, 4-18:1) + phosphatidylcholine (1-18:0, 2-18:1)  (mitochondrial membrane)
   Genes: TAZ1

12691. MLCL (1-16:1, 2-16:1, 4-18:1):PC (1-18:0, 2-18:1) acyltransferase, mitochondrial membrane (r_2746_fwd)
   monolysocardiolipin (1-16:1, 2-16:1, 4-18:1) + phosphatidylcholine (1-18:0, 2-18:1) -> 1-acylglycerophosphocholine (18:0) + cardiolipin (1-16:1, 2-16:1, 3-18:1, 4-18:1)  (mitochondrial membrane)
   Genes: TAZ1

12692. MLCL (2-18:1, 3-16:1, 4-18:1):PC (1-18:0, 2-18:1) acyltransferase, mitochondrial membrane (r_2714_rvs)
   1-acylglycerophosphocholine (18:0) + cardiolipin (1-18:1, 2-18:1, 3-16:1, 4-18:1) -> monolysocardiolipin (2-18:1, 3-16:1, 4-18:1) + phosphatidylcholine (1-18:0, 2-18:1)  (mitochondrial membrane)
   Genes: TAZ1

12693. MLCL (1-18:0, 2-16:1, 4-16:1):PC (1-18:0, 2-18:1) acyltransferase, mitochondrial membrane (r_2754_fwd)
   monolysocardiolipin (1-18:0, 2-16:1, 4-16:1) + phosphatidylcholine (1-18:0, 2-18:1) -> cardiolipin (1-18:0, 2-16:1, 3-18:1, 4-16:1) + 1-acylglycerophosphocholine (18:0)  (mitochondrial membrane)
   Genes: TAZ1

12694. CL (1-18:0, 2-16:1, 3-18:1, 4-16:1) phospholipase (1-position), mitochondrial membrane (r_2593)
   H2O + cardiolipin (1-18:0, 2-16:1, 3-18:1, 4-16:1) -> H+ + monolysocardiolipin (2-16:1, 3-18:1, 4-16:1) + stearate  (mitochondrial membrane)
   Genes: CLD1

12695. MLCL (1-18:0, 2-16:1, 4-16:1):PC (1-16:0, 2-18:1) acyltransferase, mitochondrial membrane (r_2752_rvs)
   cardiolipin (1-18:0, 2-16:1, 3-18:1, 4-16:1) + 1-acylglycerophosphocholine (16:0) -> monolysocardiolipin (1-18:0, 2-16:1, 4-16:1) + phosphatidylcholine (1-16:0, 2-18:1)  (mitochondrial membrane)
   Genes: TAZ1

12696. MLCL (1-18:0, 2-16:1, 4-16:1):PC (1-16:0, 2-16:1) acyltransferase, mitochondrial membrane (r_2748_fwd)
   monolysocardiolipin (1-18:0, 2-16:1, 4-16:1) + phosphatidylcholine (1-16:0, 2-16:1) -> cardiolipin (1-18:0, 2-16:1, 3-16:1, 4-16:1) + 1-acylglycerophosphocholine (16:0)  (mitochondrial membrane)
   Genes: TAZ1

12697. CL (1-18:0, 2-16:1, 3-16:1, 4-16:1) phospholipase (1-position), mitochondrial membrane (r_2591)
   H2O + cardiolipin (1-18:0, 2-16:1, 3-16:1, 4-16:1) -> H+ + monolysocardiolipin (2-16:1, 3-16:1, 4-16:1) + stearate  (mitochondrial membrane)
   Genes: CLD1

12698. MLCL (1-18:0, 2-16:1, 4-16:1):PC (1-16:0, 2-16:1) acyltransferase, mitochondrial membrane (r_2748_rvs)
   cardiolipin (1-18:0, 2-16:1, 3-16:1, 4-16:1) + 1-acylglycerophosphocholine (16:0) -> monolysocardiolipin (1-18:0, 2-16:1, 4-16:1) + phosphatidylcholine (1-16:0, 2-16:1)  (mitochondrial membrane)
   Genes: TAZ1

12699. MLCL (1-18:0, 2-16:1, 4-16:1):PC (1-16:1, 2-16:1) acyltransferase, mitochondrial membrane (r_2749_fwd)
   monolysocardiolipin (1-18:0, 2-16:1, 4-16:1) + phosphatidylcholine (1-16:1, 2-16:1) -> cardiolipin (1-18:0, 2-16:1, 3-16:1, 4-16:1) + 1-acylglycerophosphocholine (16:1)  (mitochondrial membrane)
   Genes: TAZ1

12700. MLCL (1-18:0, 2-16:1, 4-16:1):PC (1-16:1, 2-16:1) acyltransferase, mitochondrial membrane (r_2749_rvs)
   cardiolipin (1-18:0, 2-16:1, 3-16:1, 4-16:1) + 1-acylglycerophosphocholine (16:1) -> monolysocardiolipin (1-18:0, 2-16:1, 4-16:1) + phosphatidylcholine (1-16:1, 2-16:1)  (mitochondrial membrane)
   Genes: TAZ1

12701. MLCL (1-18:0, 2-16:1, 4-16:1):PC (1-18:0, 2-16:1) acyltransferase, mitochondrial membrane (r_2750_fwd)
   monolysocardiolipin (1-18:0, 2-16:1, 4-16:1) + phosphatidylcholine (1-18:0, 2-16:1) -> cardiolipin (1-18:0, 2-16:1, 3-16:1, 4-16:1) + 1-acylglycerophosphocholine (18:0)  (mitochondrial membrane)
   Genes: TAZ1

12702. MLCL (1-18:0, 2-16:1, 4-16:1):PC (1-18:0, 2-16:1) acyltransferase, mitochondrial membrane (r_2750_rvs)
   cardiolipin (1-18:0, 2-16:1, 3-16:1, 4-16:1) + 1-acylglycerophosphocholine (18:0) -> monolysocardiolipin (1-18:0, 2-16:1, 4-16:1) + phosphatidylcholine (1-18:0, 2-16:1)  (mitochondrial membrane)
   Genes: TAZ1

12703. MLCL (1-18:0, 2-16:1, 4-16:1):PC (1-18:1, 2-16:1) acyltransferase, mitochondrial membrane (r_2751_fwd)
   monolysocardiolipin (1-18:0, 2-16:1, 4-16:1) + phosphatidylcholine (1-18:1, 2-16:1) -> cardiolipin (1-18:0, 2-16:1, 3-16:1, 4-16:1) + 1-acylglycerophosphocholine (18:1)  (mitochondrial membrane)
   Genes: TAZ1

12704. MLCL (1-18:0, 2-16:1, 4-16:1):PC (1-18:1, 2-16:1) acyltransferase, mitochondrial membrane (r_2751_rvs)
   cardiolipin (1-18:0, 2-16:1, 3-16:1, 4-16:1) + 1-acylglycerophosphocholine (18:1) -> monolysocardiolipin (1-18:0, 2-16:1, 4-16:1) + phosphatidylcholine (1-18:1, 2-16:1)  (mitochondrial membrane)
   Genes: TAZ1

12705. MLCL (1-18:0, 2-16:1, 4-16:1):PC (1-16:0, 2-18:1) acyltransferase, mitochondrial membrane (r_2752_fwd)
   monolysocardiolipin (1-18:0, 2-16:1, 4-16:1) + phosphatidylcholine (1-16:0, 2-18:1) -> cardiolipin (1-18:0, 2-16:1, 3-18:1, 4-16:1) + 1-acylglycerophosphocholine (16:0)  (mitochondrial membrane)
   Genes: TAZ1

12706. MLCL (1-18:0, 2-16:1, 4-16:1):PC (1-16:1, 2-18:1) acyltransferase, mitochondrial membrane (r_2753_rvs)
   cardiolipin (1-18:0, 2-16:1, 3-18:1, 4-16:1) + 1-acylglycerophosphocholine (16:1) -> monolysocardiolipin (1-18:0, 2-16:1, 4-16:1) + phosphatidylcholine (1-16:1, 2-18:1)  (mitochondrial membrane)
   Genes: TAZ1

12707. MLCL (1-18:0, 2-16:1, 4-16:1):PC (1-16:1, 2-18:1) acyltransferase, mitochondrial membrane (r_2753_fwd)
   monolysocardiolipin (1-18:0, 2-16:1, 4-16:1) + phosphatidylcholine (1-16:1, 2-18:1) -> cardiolipin (1-18:0, 2-16:1, 3-18:1, 4-16:1) + 1-acylglycerophosphocholine (16:1)  (mitochondrial membrane)
   Genes: TAZ1

12708. MLCL (1-18:0, 2-16:1, 4-16:1):PC (1-18:0, 2-18:1) acyltransferase, mitochondrial membrane (r_2754_rvs)
   cardiolipin (1-18:0, 2-16:1, 3-18:1, 4-16:1) + 1-acylglycerophosphocholine (18:0) -> monolysocardiolipin (1-18:0, 2-16:1, 4-16:1) + phosphatidylcholine (1-18:0, 2-18:1)  (mitochondrial membrane)
   Genes: TAZ1

12709. MLCL (1-18:0, 2-16:1, 4-16:1):PC (1-18:1, 2-18:1) acyltransferase, mitochondrial membrane (r_2755_fwd)
   monolysocardiolipin (1-18:0, 2-16:1, 4-16:1) + phosphatidylcholine (1-18:1, 2-18:1) -> cardiolipin (1-18:0, 2-16:1, 3-18:1, 4-16:1) + 1-acylglycerophosphocholine (18:1)  (mitochondrial membrane)
   Genes: TAZ1

12710. MLCL (1-18:0, 2-16:1, 4-16:1):PC (1-18:1, 2-18:1) acyltransferase, mitochondrial membrane (r_2755_rvs)
   cardiolipin (1-18:0, 2-16:1, 3-18:1, 4-16:1) + 1-acylglycerophosphocholine (18:1) -> monolysocardiolipin (1-18:0, 2-16:1, 4-16:1) + phosphatidylcholine (1-18:1, 2-18:1)  (mitochondrial membrane)
   Genes: TAZ1

12711. MLCL (1-16:1, 2-16:1, 4-18:1):PC (1-18:1, 2-18:1) acyltransferase, mitochondrial membrane (r_2747_fwd)
   monolysocardiolipin (1-16:1, 2-16:1, 4-18:1) + phosphatidylcholine (1-18:1, 2-18:1) -> 1-acylglycerophosphocholine (18:1) + cardiolipin (1-16:1, 2-16:1, 3-18:1, 4-18:1)  (mitochondrial membrane)
   Genes: TAZ1

12712. MLCL (1-16:1, 2-16:1, 4-18:1):PC (1-18:1, 2-18:1) acyltransferase, mitochondrial membrane (r_2747_rvs)
   1-acylglycerophosphocholine (18:1) + cardiolipin (1-16:1, 2-16:1, 3-18:1, 4-18:1) -> monolysocardiolipin (1-16:1, 2-16:1, 4-18:1) + phosphatidylcholine (1-18:1, 2-18:1)  (mitochondrial membrane)
   Genes: TAZ1

12713. MLCL (1-16:1, 2-16:1, 4-18:1):PC (1-16:1, 2-18:1) acyltransferase, mitochondrial membrane (r_2745_fwd)
   monolysocardiolipin (1-16:1, 2-16:1, 4-18:1) + phosphatidylcholine (1-16:1, 2-18:1) -> 1-acylglycerophosphocholine (16:1) + cardiolipin (1-16:1, 2-16:1, 3-18:1, 4-18:1)  (mitochondrial membrane)
   Genes: TAZ1

12714. MLCL (1-16:0, 2-16:1, 4-18:1):PC (1-16:1, 2-18:1) acyltransferase, mitochondrial membrane (r_2729_rvs)
   1-acylglycerophosphocholine (16:1) + cardiolipin (1-16:0, 2-16:1, 3-18:1, 4-18:1) -> monolysocardiolipin (1-16:0, 2-16:1, 4-18:1) + phosphatidylcholine (1-16:1, 2-18:1)  (mitochondrial membrane)
   Genes: TAZ1

12715. MLCL (1-18:0, 2-16:1, 4-18:1):PC (1-16:1, 2-18:1) acyltransferase, mitochondrial membrane (r_2761_fwd)
   monolysocardiolipin (1-18:0, 2-16:1, 4-18:1) + phosphatidylcholine (1-16:1, 2-18:1) -> 1-acylglycerophosphocholine (16:1) + cardiolipin (1-18:0, 2-16:1, 3-18:1, 4-18:1)  (mitochondrial membrane)
   Genes: TAZ1

12716. MLCL (1-16:1, 2-16:1, 4-18:1):PC (1-16:1, 2-18:1) acyltransferase, mitochondrial membrane (r_2745_rvs)
   1-acylglycerophosphocholine (16:1) + cardiolipin (1-16:1, 2-16:1, 3-18:1, 4-18:1) -> monolysocardiolipin (1-16:1, 2-16:1, 4-18:1) + phosphatidylcholine (1-16:1, 2-18:1)  (mitochondrial membrane)
   Genes: TAZ1

12717. MLCL (1-18:1, 2-16:1, 4-18:1):PC (1-16:1, 2-18:1) acyltransferase, mitochondrial membrane (r_2777_fwd)
   monolysocardiolipin (1-18:1, 2-16:1, 4-18:1) + phosphatidylcholine (1-16:1, 2-18:1) -> 1-acylglycerophosphocholine (16:1) + cardiolipin (1-18:1, 2-16:1, 3-18:1, 4-18:1)  (mitochondrial membrane)
   Genes: TAZ1

12718. MLCL (1-18:0, 2-16:1, 4-18:1):PC (1-16:1, 2-16:1) acyltransferase, mitochondrial membrane (r_2757_rvs)
   cardiolipin (1-18:0, 2-16:1, 3-16:1, 4-18:1) + 1-acylglycerophosphocholine (16:1) -> monolysocardiolipin (1-18:0, 2-16:1, 4-18:1) + phosphatidylcholine (1-16:1, 2-16:1)  (mitochondrial membrane)
   Genes: TAZ1

12719. MLCL (1-18:0, 2-16:1, 4-18:1):PC (1-16:0, 2-16:1) acyltransferase, mitochondrial membrane (r_2756_fwd)
   monolysocardiolipin (1-18:0, 2-16:1, 4-18:1) + phosphatidylcholine (1-16:0, 2-16:1) -> cardiolipin (1-18:0, 2-16:1, 3-16:1, 4-18:1) + 1-acylglycerophosphocholine (16:0)  (mitochondrial membrane)
   Genes: TAZ1

12720. CL (1-18:0, 2-16:1, 3-16:1, 4-18:1) phospholipase (1-position), mitochondrial membrane (r_2595)
   H2O + cardiolipin (1-18:0, 2-16:1, 3-16:1, 4-18:1) -> H+ + monolysocardiolipin (2-16:1, 3-16:1, 4-18:1) + stearate  (mitochondrial membrane)
   Genes: CLD1

12721. MLCL (1-18:0, 2-16:1, 4-18:1):PC (1-16:0, 2-16:1) acyltransferase, mitochondrial membrane (r_2756_rvs)
   cardiolipin (1-18:0, 2-16:1, 3-16:1, 4-18:1) + 1-acylglycerophosphocholine (16:0) -> monolysocardiolipin (1-18:0, 2-16:1, 4-18:1) + phosphatidylcholine (1-16:0, 2-16:1)  (mitochondrial membrane)
   Genes: TAZ1

12722. MLCL (1-18:0, 2-16:1, 4-18:1):PC (1-16:1, 2-16:1) acyltransferase, mitochondrial membrane (r_2757_fwd)
   monolysocardiolipin (1-18:0, 2-16:1, 4-18:1) + phosphatidylcholine (1-16:1, 2-16:1) -> cardiolipin (1-18:0, 2-16:1, 3-16:1, 4-18:1) + 1-acylglycerophosphocholine (16:1)  (mitochondrial membrane)
   Genes: TAZ1

12723. MLCL (1-18:0, 2-16:1, 4-18:1):PC (1-18:0, 2-16:1) acyltransferase, mitochondrial membrane (r_2758_rvs)
   cardiolipin (1-18:0, 2-16:1, 3-16:1, 4-18:1) + 1-acylglycerophosphocholine (18:0) -> monolysocardiolipin (1-18:0, 2-16:1, 4-18:1) + phosphatidylcholine (1-18:0, 2-16:1)  (mitochondrial membrane)
   Genes: TAZ1

12724. MLCL (1-18:0, 2-16:1, 4-18:1):PC (1-18:0, 2-16:1) acyltransferase, mitochondrial membrane (r_2758_fwd)
   monolysocardiolipin (1-18:0, 2-16:1, 4-18:1) + phosphatidylcholine (1-18:0, 2-16:1) -> cardiolipin (1-18:0, 2-16:1, 3-16:1, 4-18:1) + 1-acylglycerophosphocholine (18:0)  (mitochondrial membrane)
   Genes: TAZ1

12725. MLCL (1-18:0, 2-16:1, 4-18:1):PC (1-18:1, 2-16:1) acyltransferase, mitochondrial membrane (r_2759_rvs)
   cardiolipin (1-18:0, 2-16:1, 3-16:1, 4-18:1) + 1-acylglycerophosphocholine (18:1) -> monolysocardiolipin (1-18:0, 2-16:1, 4-18:1) + phosphatidylcholine (1-18:1, 2-16:1)  (mitochondrial membrane)
   Genes: TAZ1

12726. MLCL (1-18:0, 2-16:1, 4-18:1):PC (1-18:1, 2-16:1) acyltransferase, mitochondrial membrane (r_2759_fwd)
   monolysocardiolipin (1-18:0, 2-16:1, 4-18:1) + phosphatidylcholine (1-18:1, 2-16:1) -> cardiolipin (1-18:0, 2-16:1, 3-16:1, 4-18:1) + 1-acylglycerophosphocholine (18:1)  (mitochondrial membrane)
   Genes: TAZ1

12727. MLCL (1-18:0, 2-16:1, 4-18:1):PC (1-18:1, 2-18:1) acyltransferase, mitochondrial membrane (r_2763_rvs)
   1-acylglycerophosphocholine (18:1) + cardiolipin (1-18:0, 2-16:1, 3-18:1, 4-18:1) -> monolysocardiolipin (1-18:0, 2-16:1, 4-18:1) + phosphatidylcholine (1-18:1, 2-18:1)  (mitochondrial membrane)
   Genes: TAZ1

12728. MLCL (1-18:0, 2-16:1, 4-18:1):PC (1-16:0, 2-18:1) acyltransferase, mitochondrial membrane (r_2760_fwd)
   monolysocardiolipin (1-18:0, 2-16:1, 4-18:1) + phosphatidylcholine (1-16:0, 2-18:1) -> 1-acylglycerophosphocholine (16:0) + cardiolipin (1-18:0, 2-16:1, 3-18:1, 4-18:1)  (mitochondrial membrane)
   Genes: TAZ1

12729. MLCL (1-16:1, 2-16:1, 4-18:1):PC (1-16:0, 2-18:1) acyltransferase, mitochondrial membrane (r_2744_rvs)
   1-acylglycerophosphocholine (16:0) + cardiolipin (1-16:1, 2-16:1, 3-18:1, 4-18:1) -> monolysocardiolipin (1-16:1, 2-16:1, 4-18:1) + phosphatidylcholine (1-16:0, 2-18:1)  (mitochondrial membrane)
   Genes: TAZ1

12730. MLCL (1-16:0, 2-18:1, 4-16:1):PC (1-16:0, 2-18:1) acyltransferase, mitochondrial membrane (r_2784_fwd)
   monolysocardiolipin (1-16:0, 2-18:1, 4-16:1) + phosphatidylcholine (1-16:0, 2-18:1) -> cardiolipin (1-16:0, 2-18:1, 3-18:1, 4-16:1) + 1-acylglycerophosphocholine (16:0)  (mitochondrial membrane)
   Genes: TAZ1

12731. CL (1-16:0, 2-18:1, 3-18:1, 4-16:1) phospholipase (1-position), mitochondrial membrane (r_2599)
   H2O + cardiolipin (1-16:0, 2-18:1, 3-18:1, 4-16:1) -> H+ + palmitate + monolysocardiolipin (2-18:1, 3-18:1, 4-16:1)  (mitochondrial membrane)
   Genes: CLD1

12732. MLCL (1-16:0, 2-18:1, 4-16:1):PC (1-16:0, 2-18:1) acyltransferase, mitochondrial membrane (r_2784_rvs)
   cardiolipin (1-16:0, 2-18:1, 3-18:1, 4-16:1) + 1-acylglycerophosphocholine (16:0) -> monolysocardiolipin (1-16:0, 2-18:1, 4-16:1) + phosphatidylcholine (1-16:0, 2-18:1)  (mitochondrial membrane)
   Genes: TAZ1

12733. MLCL (1-16:0, 2-18:1, 4-16:1):PC (1-16:0, 2-16:1) acyltransferase, mitochondrial membrane (r_2780_fwd)
   monolysocardiolipin (1-16:0, 2-18:1, 4-16:1) + phosphatidylcholine (1-16:0, 2-16:1) -> cardiolipin (1-16:0, 2-18:1, 3-16:1, 4-16:1) + 1-acylglycerophosphocholine (16:0)  (mitochondrial membrane)
   Genes: TAZ1

12734. CL (1-16:0, 2-18:1, 3-16:1, 4-16:1) phospholipase (1-position), mitochondrial membrane (r_2597)
   H2O + cardiolipin (1-16:0, 2-18:1, 3-16:1, 4-16:1) -> H+ + palmitate + monolysocardiolipin (2-18:1, 3-16:1, 4-16:1)  (mitochondrial membrane)
   Genes: CLD1

12735. MLCL (1-16:0, 2-18:1, 4-16:1):PC (1-16:0, 2-16:1) acyltransferase, mitochondrial membrane (r_2780_rvs)
   cardiolipin (1-16:0, 2-18:1, 3-16:1, 4-16:1) + 1-acylglycerophosphocholine (16:0) -> monolysocardiolipin (1-16:0, 2-18:1, 4-16:1) + phosphatidylcholine (1-16:0, 2-16:1)  (mitochondrial membrane)
   Genes: TAZ1

12736. MLCL (1-16:0, 2-18:1, 4-16:1):PC (1-16:1, 2-16:1) acyltransferase, mitochondrial membrane (r_2781_fwd)
   monolysocardiolipin (1-16:0, 2-18:1, 4-16:1) + phosphatidylcholine (1-16:1, 2-16:1) -> cardiolipin (1-16:0, 2-18:1, 3-16:1, 4-16:1) + 1-acylglycerophosphocholine (16:1)  (mitochondrial membrane)
   Genes: TAZ1

12737. MLCL (1-16:0, 2-18:1, 4-16:1):PC (1-16:1, 2-16:1) acyltransferase, mitochondrial membrane (r_2781_rvs)
   cardiolipin (1-16:0, 2-18:1, 3-16:1, 4-16:1) + 1-acylglycerophosphocholine (16:1) -> monolysocardiolipin (1-16:0, 2-18:1, 4-16:1) + phosphatidylcholine (1-16:1, 2-16:1)  (mitochondrial membrane)
   Genes: TAZ1

12738. MLCL (1-16:0, 2-18:1, 4-16:1):PC (1-18:0, 2-16:1) acyltransferase, mitochondrial membrane (r_2782_fwd)
   monolysocardiolipin (1-16:0, 2-18:1, 4-16:1) + phosphatidylcholine (1-18:0, 2-16:1) -> cardiolipin (1-16:0, 2-18:1, 3-16:1, 4-16:1) + 1-acylglycerophosphocholine (18:0)  (mitochondrial membrane)
   Genes: TAZ1

12739. MLCL (1-16:0, 2-18:1, 4-16:1):PC (1-18:0, 2-16:1) acyltransferase, mitochondrial membrane (r_2782_rvs)
   cardiolipin (1-16:0, 2-18:1, 3-16:1, 4-16:1) + 1-acylglycerophosphocholine (18:0) -> monolysocardiolipin (1-16:0, 2-18:1, 4-16:1) + phosphatidylcholine (1-18:0, 2-16:1)  (mitochondrial membrane)
   Genes: TAZ1

12740. MLCL (1-16:0, 2-18:1, 4-16:1):PC (1-18:1, 2-16:1) acyltransferase, mitochondrial membrane (r_2783_fwd)
   monolysocardiolipin (1-16:0, 2-18:1, 4-16:1) + phosphatidylcholine (1-18:1, 2-16:1) -> cardiolipin (1-16:0, 2-18:1, 3-16:1, 4-16:1) + 1-acylglycerophosphocholine (18:1)  (mitochondrial membrane)
   Genes: TAZ1

12741. MLCL (1-16:0, 2-18:1, 4-16:1):PC (1-18:1, 2-16:1) acyltransferase, mitochondrial membrane (r_2783_rvs)
   cardiolipin (1-16:0, 2-18:1, 3-16:1, 4-16:1) + 1-acylglycerophosphocholine (18:1) -> monolysocardiolipin (1-16:0, 2-18:1, 4-16:1) + phosphatidylcholine (1-18:1, 2-16:1)  (mitochondrial membrane)
   Genes: TAZ1

12742. MLCL (1-16:0, 2-18:1, 4-16:1):PC (1-16:1, 2-18:1) acyltransferase, mitochondrial membrane (r_2785_fwd)
   monolysocardiolipin (1-16:0, 2-18:1, 4-16:1) + phosphatidylcholine (1-16:1, 2-18:1) -> cardiolipin (1-16:0, 2-18:1, 3-18:1, 4-16:1) + 1-acylglycerophosphocholine (16:1)  (mitochondrial membrane)
   Genes: TAZ1

12743. MLCL (1-16:0, 2-18:1, 4-16:1):PC (1-16:1, 2-18:1) acyltransferase, mitochondrial membrane (r_2785_rvs)
   cardiolipin (1-16:0, 2-18:1, 3-18:1, 4-16:1) + 1-acylglycerophosphocholine (16:1) -> monolysocardiolipin (1-16:0, 2-18:1, 4-16:1) + phosphatidylcholine (1-16:1, 2-18:1)  (mitochondrial membrane)
   Genes: TAZ1

12744. MLCL (1-16:0, 2-18:1, 4-16:1):PC (1-18:0, 2-18:1) acyltransferase, mitochondrial membrane (r_2786_fwd)
   monolysocardiolipin (1-16:0, 2-18:1, 4-16:1) + phosphatidylcholine (1-18:0, 2-18:1) -> cardiolipin (1-16:0, 2-18:1, 3-18:1, 4-16:1) + 1-acylglycerophosphocholine (18:0)  (mitochondrial membrane)
   Genes: TAZ1

12745. MLCL (1-16:0, 2-18:1, 4-16:1):PC (1-18:0, 2-18:1) acyltransferase, mitochondrial membrane (r_2786_rvs)
   cardiolipin (1-16:0, 2-18:1, 3-18:1, 4-16:1) + 1-acylglycerophosphocholine (18:0) -> monolysocardiolipin (1-16:0, 2-18:1, 4-16:1) + phosphatidylcholine (1-18:0, 2-18:1)  (mitochondrial membrane)
   Genes: TAZ1

12746. MLCL (1-16:0, 2-18:1, 4-16:1):PC (1-18:1, 2-18:1) acyltransferase, mitochondrial membrane (r_2787_fwd)
   monolysocardiolipin (1-16:0, 2-18:1, 4-16:1) + phosphatidylcholine (1-18:1, 2-18:1) -> cardiolipin (1-16:0, 2-18:1, 3-18:1, 4-16:1) + 1-acylglycerophosphocholine (18:1)  (mitochondrial membrane)
   Genes: TAZ1

12747. MLCL (1-16:0, 2-18:1, 4-16:1):PC (1-18:1, 2-18:1) acyltransferase, mitochondrial membrane (r_2787_rvs)
   cardiolipin (1-16:0, 2-18:1, 3-18:1, 4-16:1) + 1-acylglycerophosphocholine (18:1) -> monolysocardiolipin (1-16:0, 2-18:1, 4-16:1) + phosphatidylcholine (1-18:1, 2-18:1)  (mitochondrial membrane)
   Genes: TAZ1

12748. MLCL (1-18:0, 2-16:1, 4-18:1):PC (1-18:1, 2-18:1) acyltransferase, mitochondrial membrane (r_2763_fwd)
   monolysocardiolipin (1-18:0, 2-16:1, 4-18:1) + phosphatidylcholine (1-18:1, 2-18:1) -> 1-acylglycerophosphocholine (18:1) + cardiolipin (1-18:0, 2-16:1, 3-18:1, 4-18:1)  (mitochondrial membrane)
   Genes: TAZ1

12749. MLCL (1-18:1, 2-16:1, 4-18:1):PC (1-18:1, 2-18:1) acyltransferase, mitochondrial membrane (r_2779_rvs)
   1-acylglycerophosphocholine (18:1) + cardiolipin (1-18:1, 2-16:1, 3-18:1, 4-18:1) -> monolysocardiolipin (1-18:1, 2-16:1, 4-18:1) + phosphatidylcholine (1-18:1, 2-18:1)  (mitochondrial membrane)
   Genes: TAZ1

12750. MLCL (1-18:1, 2-16:1, 4-18:1):PC (1-18:0, 2-18:1) acyltransferase, mitochondrial membrane (r_2778_fwd)
   monolysocardiolipin (1-18:1, 2-16:1, 4-18:1) + phosphatidylcholine (1-18:0, 2-18:1) -> 1-acylglycerophosphocholine (18:0) + cardiolipin (1-18:1, 2-16:1, 3-18:1, 4-18:1)  (mitochondrial membrane)
   Genes: TAZ1

12751. MLCL (1-16:0, 2-16:1, 4-18:1):PC (1-18:0, 2-18:1) acyltransferase, mitochondrial membrane (r_2730_rvs)
   1-acylglycerophosphocholine (18:0) + cardiolipin (1-16:0, 2-16:1, 3-18:1, 4-18:1) -> monolysocardiolipin (1-16:0, 2-16:1, 4-18:1) + phosphatidylcholine (1-18:0, 2-18:1)  (mitochondrial membrane)
   Genes: TAZ1

12752. MLCL (1-18:0, 2-16:1, 4-18:1):PC (1-18:0, 2-18:1) acyltransferase, mitochondrial membrane (r_2762_fwd)
   monolysocardiolipin (1-18:0, 2-16:1, 4-18:1) + phosphatidylcholine (1-18:0, 2-18:1) -> 1-acylglycerophosphocholine (18:0) + cardiolipin (1-18:0, 2-16:1, 3-18:1, 4-18:1)  (mitochondrial membrane)
   Genes: TAZ1

12753. MLCL (1-16:1, 2-16:1, 4-18:1):PC (1-18:0, 2-18:1) acyltransferase, mitochondrial membrane (r_2746_rvs)
   1-acylglycerophosphocholine (18:0) + cardiolipin (1-16:1, 2-16:1, 3-18:1, 4-18:1) -> monolysocardiolipin (1-16:1, 2-16:1, 4-18:1) + phosphatidylcholine (1-18:0, 2-18:1)  (mitochondrial membrane)
   Genes: TAZ1

12754. MLCL (1-16:0, 2-18:1, 4-18:1):PC (1-18:0, 2-18:1) acyltransferase, mitochondrial membrane (r_2794_fwd)
   monolysocardiolipin (1-16:0, 2-18:1, 4-18:1) + phosphatidylcholine (1-18:0, 2-18:1) -> 1-acylglycerophosphocholine (18:0) + cardiolipin (1-16:0, 2-18:1, 3-18:1, 4-18:1)  (mitochondrial membrane)
   Genes: TAZ1

12755. MLCL (1-18:0, 2-16:1, 4-18:1):PC (1-18:0, 2-18:1) acyltransferase, mitochondrial membrane (r_2762_rvs)
   1-acylglycerophosphocholine (18:0) + cardiolipin (1-18:0, 2-16:1, 3-18:1, 4-18:1) -> monolysocardiolipin (1-18:0, 2-16:1, 4-18:1) + phosphatidylcholine (1-18:0, 2-18:1)  (mitochondrial membrane)
   Genes: TAZ1

12756. MLCL (1-16:1, 2-18:1, 4-18:1):PC (1-18:0, 2-18:1) acyltransferase, mitochondrial membrane (r_2810_fwd)
   monolysocardiolipin (1-16:1, 2-18:1, 4-18:1) + phosphatidylcholine (1-18:0, 2-18:1) -> 1-acylglycerophosphocholine (18:0) + cardiolipin (1-16:1, 2-18:1, 3-18:1, 4-18:1)  (mitochondrial membrane)
   Genes: TAZ1

12757. MLCL (1-18:1, 2-16:1, 4-18:1):PC (1-18:0, 2-18:1) acyltransferase, mitochondrial membrane (r_2778_rvs)
   1-acylglycerophosphocholine (18:0) + cardiolipin (1-18:1, 2-16:1, 3-18:1, 4-18:1) -> monolysocardiolipin (1-18:1, 2-16:1, 4-18:1) + phosphatidylcholine (1-18:0, 2-18:1)  (mitochondrial membrane)
   Genes: TAZ1

12758. MLCL (1-18:1, 2-16:1, 4-18:1):PC (1-18:1, 2-18:1) acyltransferase, mitochondrial membrane (r_2779_fwd)
   monolysocardiolipin (1-18:1, 2-16:1, 4-18:1) + phosphatidylcholine (1-18:1, 2-18:1) -> 1-acylglycerophosphocholine (18:1) + cardiolipin (1-18:1, 2-16:1, 3-18:1, 4-18:1)  (mitochondrial membrane)
   Genes: TAZ1

12759. MLCL (1-16:0, 2-18:1, 4-18:1):PC (1-18:1, 2-16:1) acyltransferase, mitochondrial membrane (r_2791_rvs)
   cardiolipin (1-16:0, 2-18:1, 3-16:1, 4-18:1) + 1-acylglycerophosphocholine (18:1) -> monolysocardiolipin (1-16:0, 2-18:1, 4-18:1) + phosphatidylcholine (1-18:1, 2-16:1)  (mitochondrial membrane)
   Genes: TAZ1

12760. MLCL (1-16:0, 2-18:1, 4-18:1):PC (1-16:0, 2-16:1) acyltransferase, mitochondrial membrane (r_2788_fwd)
   monolysocardiolipin (1-16:0, 2-18:1, 4-18:1) + phosphatidylcholine (1-16:0, 2-16:1) -> cardiolipin (1-16:0, 2-18:1, 3-16:1, 4-18:1) + 1-acylglycerophosphocholine (16:0)  (mitochondrial membrane)
   Genes: TAZ1

12761. CL (1-16:0, 2-18:1, 3-16:1, 4-18:1) phospholipase (1-position), mitochondrial membrane (r_2601)
   H2O + cardiolipin (1-16:0, 2-18:1, 3-16:1, 4-18:1) -> H+ + palmitate + monolysocardiolipin (2-18:1, 3-16:1, 4-18:1)  (mitochondrial membrane)
   Genes: CLD1

12762. MLCL (1-16:0, 2-18:1, 4-18:1):PC (1-16:0, 2-16:1) acyltransferase, mitochondrial membrane (r_2788_rvs)
   cardiolipin (1-16:0, 2-18:1, 3-16:1, 4-18:1) + 1-acylglycerophosphocholine (16:0) -> monolysocardiolipin (1-16:0, 2-18:1, 4-18:1) + phosphatidylcholine (1-16:0, 2-16:1)  (mitochondrial membrane)
   Genes: TAZ1

12763. MLCL (1-16:0, 2-18:1, 4-18:1):PC (1-16:1, 2-16:1) acyltransferase, mitochondrial membrane (r_2789_fwd)
   monolysocardiolipin (1-16:0, 2-18:1, 4-18:1) + phosphatidylcholine (1-16:1, 2-16:1) -> cardiolipin (1-16:0, 2-18:1, 3-16:1, 4-18:1) + 1-acylglycerophosphocholine (16:1)  (mitochondrial membrane)
   Genes: TAZ1

12764. MLCL (1-16:0, 2-18:1, 4-18:1):PC (1-16:1, 2-16:1) acyltransferase, mitochondrial membrane (r_2789_rvs)
   cardiolipin (1-16:0, 2-18:1, 3-16:1, 4-18:1) + 1-acylglycerophosphocholine (16:1) -> monolysocardiolipin (1-16:0, 2-18:1, 4-18:1) + phosphatidylcholine (1-16:1, 2-16:1)  (mitochondrial membrane)
   Genes: TAZ1

12765. MLCL (1-16:0, 2-18:1, 4-18:1):PC (1-18:0, 2-16:1) acyltransferase, mitochondrial membrane (r_2790_fwd)
   monolysocardiolipin (1-16:0, 2-18:1, 4-18:1) + phosphatidylcholine (1-18:0, 2-16:1) -> cardiolipin (1-16:0, 2-18:1, 3-16:1, 4-18:1) + 1-acylglycerophosphocholine (18:0)  (mitochondrial membrane)
   Genes: TAZ1

12766. MLCL (1-16:0, 2-18:1, 4-18:1):PC (1-18:0, 2-16:1) acyltransferase, mitochondrial membrane (r_2790_rvs)
   cardiolipin (1-16:0, 2-18:1, 3-16:1, 4-18:1) + 1-acylglycerophosphocholine (18:0) -> monolysocardiolipin (1-16:0, 2-18:1, 4-18:1) + phosphatidylcholine (1-18:0, 2-16:1)  (mitochondrial membrane)
   Genes: TAZ1

12767. MLCL (1-16:0, 2-18:1, 4-18:1):PC (1-18:1, 2-16:1) acyltransferase, mitochondrial membrane (r_2791_fwd)
   monolysocardiolipin (1-16:0, 2-18:1, 4-18:1) + phosphatidylcholine (1-18:1, 2-16:1) -> cardiolipin (1-16:0, 2-18:1, 3-16:1, 4-18:1) + 1-acylglycerophosphocholine (18:1)  (mitochondrial membrane)
   Genes: TAZ1

12768. MLCL (1-16:0, 2-18:1, 4-18:1):PC (1-18:1, 2-18:1) acyltransferase, mitochondrial membrane (r_2795_rvs)
   1-acylglycerophosphocholine (18:1) + cardiolipin (1-16:0, 2-18:1, 3-18:1, 4-18:1) -> monolysocardiolipin (1-16:0, 2-18:1, 4-18:1) + phosphatidylcholine (1-18:1, 2-18:1)  (mitochondrial membrane)
   Genes: TAZ1

12769. MLCL (1-16:0, 2-18:1, 4-18:1):PC (1-16:0, 2-18:1) acyltransferase, mitochondrial membrane (r_2792_fwd)
   monolysocardiolipin (1-16:0, 2-18:1, 4-18:1) + phosphatidylcholine (1-16:0, 2-18:1) -> 1-acylglycerophosphocholine (16:0) + cardiolipin (1-16:0, 2-18:1, 3-18:1, 4-18:1)  (mitochondrial membrane)
   Genes: TAZ1

12770. MLCL (1-18:0, 2-16:1, 4-18:1):PC (1-16:0, 2-18:1) acyltransferase, mitochondrial membrane (r_2760_rvs)
   1-acylglycerophosphocholine (16:0) + cardiolipin (1-18:0, 2-16:1, 3-18:1, 4-18:1) -> monolysocardiolipin (1-18:0, 2-16:1, 4-18:1) + phosphatidylcholine (1-16:0, 2-18:1)  (mitochondrial membrane)
   Genes: TAZ1

12771. MLCL (1-18:1, 2-16:1, 4-18:1):PC (1-16:0, 2-18:1) acyltransferase, mitochondrial membrane (r_2776_rvs)
   1-acylglycerophosphocholine (16:0) + cardiolipin (1-18:1, 2-16:1, 3-18:1, 4-18:1) -> monolysocardiolipin (1-18:1, 2-16:1, 4-18:1) + phosphatidylcholine (1-16:0, 2-18:1)  (mitochondrial membrane)
   Genes: TAZ1

12772. MLCL (1-16:0, 2-18:1, 4-18:1):PC (1-16:0, 2-18:1) acyltransferase, mitochondrial membrane (r_2792_rvs)
   1-acylglycerophosphocholine (16:0) + cardiolipin (1-16:0, 2-18:1, 3-18:1, 4-18:1) -> monolysocardiolipin (1-16:0, 2-18:1, 4-18:1) + phosphatidylcholine (1-16:0, 2-18:1)  (mitochondrial membrane)
   Genes: TAZ1